91891.57 (emmamglass/PATHGENN): Ether lipid metabolism
Organism: Legionella pneumophila subsp. pneumophila
3 reactions and 3 genes.
The model file names no subsystems; reactions are grouped by the subsystem or pathway that their identifiers have in BiGG, VMH, KEGG or MetaCyc, so a group may be only a fragment of its pathway.
Identifiers like bph:Bphy_5412 are KEGG genes, often of other species, which seem to stand in for this genome's matching genes.

1. R07385, EC 3.1.4.4
   Plasmenylethanolamine + H2O <=> Aminoethanol + 2-Acyl-1-(1-alkenyl)-sn-glycero-3-phosphate + H+  (cytosol)
   Genes: bph:Bphy_5412

2. Plasmanylcholine 2-acylhydrolase, EC 3.1.1.4
   1-Radyl-2-acyl-sn-glycero-3-phosphocholine + H2O <=> 1-Alkyl-sn-glycero-3-phosphocholine + Carboxylic acid + H+  (cytosol)
   Genes: sku:Sulku_2659 or ome:OLMES_3852

3. Plasmenylethanolamine 2-acylhydrolase, EC 3.1.1.4
   H2O + Plasmenylethanolamine <=> 1-Alkenylglycerophosphoethanolamine + Carboxylic acid + H+  (cytosol)
   Genes: sku:Sulku_2659 or ome:OLMES_3852

Genes: bph:Bphy_5412, sku:Sulku_2659, ome:OLMES_3852